A KEGG organism pathway
Organism: Vibrio rotiferianus (Prokaryotes > Bacteria > other Gammaproteobacteria > Vibrio)
Derived from the reference map by orthology, which does not show that the pathway is active here.

Reaction sequence 1
1. Sulfate => Adenylyl sulfate. ATP + Sulfate <=> Diphosphate + Adenylyl sulfate (R00529, EC 2.7.7.4). Catalysed by sulfate adenylyltransferase subunit 1: BSZ04_21785; sulfate adenylyltransferase subunit 2: BSZ04_21790.
2. Adenylyl sulfate => 3'-Phosphoadenylyl sulfate. ATP + Adenylyl sulfate <=> ADP + 3'-Phosphoadenylyl sulfate (R00509, EC 2.7.1.25). Catalysed by adenylylsulfate kinase: BSZ04_21775.
3. 3'-Phosphoadenylyl sulfate => Sulfite. Thioredoxin + 3'-Phosphoadenylyl sulfate <=> Thioredoxin disulfide + Sulfite + Adenosine 3',5'-bisphosphate (R02021, EC 1.8.4.8). Catalysed by phosphoadenosine phosphosulfate reductase: BSZ04_09745.
4. Sulfite => Hydrogen sulfide. Hydrogen sulfide + 3 NADP+ + 3 H2O <=> Sulfite + 3 NADPH + 3 H+ (R00858, EC 1.8.1.2). Catalysed by sulfite reductase (NADPH) flavoprotein alpha-component: BSZ04_09735; sulfite reductase (NADPH) hemoprotein beta-component: BSZ04_09740.

Further reactions
- Hydrogen sulfide => Sulfur. Hydrogen sulfide + 2 Ferricytochrome c <=> Sulfur + 2 Ferrocytochrome c + 2 H+ (R09499, EC 1.8.2.3). Catalysed by cytochrome subunit of sulfide dehydrogenase: BSZ04_13935.
- Hydrogen sulfide => L-Cysteine. O-Acetyl-L-serine + Hydrogen sulfide <=> L-Cysteine + Acetate (R00897, EC 2.5.1.47). Catalysed by cysteine synthase: BSZ04_18450, BSZ04_19445.

The pathway described above: Sulfur cycle - Vibrio rotiferianus
KEGG pathway vro01320
Class: Pathway map

Modules complete in this genome
- Cysteine biosynthesis, serine => cysteine (M00021)
- Assimilatory sulfate reduction, sulfate => H2S (M00176)
